Path2Models BMID000000141533: Phenylpropanoid biosynthesis
Organism: Rickettsia canadensis (strain McKiel)
1 reaction and 1 gene.
The model assigns no subsystems; reactions are grouped by the KEGG pathway of their KEGG reaction, so a group may be only a fragment of its pathway. Arrows are two-way because the pipeline did not curate directions.

- H2O + cis-beta-D-glucosyl-2-hydroxycinnamate <-> cis-2-coumarate + D-glucopyranose in the intracellular. beta-D-Glucosyl-2-coumarinate glucohydrolase (EC 3.2.1.21), encoded by A1E_04685. KEGG R04998.